# Valine, leucine and isoleucine degradation - Chitinophaga sp. 180180018-2
KEGG pathway chii00280
Organism: Chitinophaga sp. 180180018-2 (Prokaryotes > Bacteria > Bacteroidota > Chitinophaga)
The steps and any description are KEGG's general ones. This genome's genes are matched to them by orthology.
Only part of this genome's gene assignments is listed here.
Class: Metabolism > Amino acid metabolism

Reactions
* (S)-2-Methylbutanoyl-CoA => 2-Methylbut-2-enoyl-CoA. (S)-2-Methylbutanoyl-CoA + Acceptor <=> 2-Methylbut-2-enoyl-CoA + Reduced acceptor (R03172, EC 1.3.8.1). Catalysed by butyryl-CoA dehydrogenase: UNH65_27240.
* 2-Methylpropanoyl-CoA => 2-Methylprop-2-enoyl-CoA. 2-Methylpropanoyl-CoA + Acceptor <=> 2-Methylprop-2-enoyl-CoA + Reduced acceptor (R02661, EC 1.3.8.1). Catalysed by butyryl-CoA dehydrogenase: UNH65_27240.
* Acetoacetate <=> Acetoacetyl-CoA. Succinyl-CoA + Acetoacetate <=> Succinate + Acetoacetyl-CoA (R00410, EC 2.8.3.5). Catalysed by 3-oxoacid CoA-transferase subunit A: atoD (UNH65_01185).
